One subsystem of The Consensus Genome-Scale Metabolic Model of Yeast (hongzhonglu/digital_cell_course), a genome-scale metabolic model of Saccharomyces cerevisiae S288C: 10 reactions and 7 genes.

- 5'-phosphoribosyl-5-aminoimidazole => 4-amino-5-hydroxymethyl-2-methylpyrimidine + glycolaldehyde + H+ + phosphate in the cytoplasm. 4-amino-5-hydroxymethyl-2-methylpyrimidine synthetase, encoded by THI5 [YFL058W]. MetaNetX MNXR95632. model.S(601,2491) curated (PR #222)
- 4-amino-5-hydroxymethyl-2-methylpyrimidine + ATP => 4-amino-2-methyl-5-phosphomethylpyrimidine + ADP + H+ in the cytoplasm. hydroxymethylpyrimidine kinase (ATP) (EC 2.7.1.49, 2.7.4.7), encoded by THI20 [YOL055C] or THI21 [YPL258C] or THI22 [YPR121W]. KEGG R03471; MetaNetX MNXR100664.
- 4-amino-2-methyl-5-phosphomethylpyrimidine + ATP => 4-amino-2-methyl-5-diphosphomethylpyrimidine + ADP in the cytoplasm. phosphomethylpyrimidine kinase (EC 2.7.1.49, 2.7.4.7), encoded by THI20 [YOL055C] or THI21 [YPL258C] or THI22 [YPR121W]. PMID 10383756. KEGG R04509; MetaNetX MNXR103045.
- 4-amino-2-methyl-5-diphosphomethylpyrimidine + 4-methyl-5-(2-phosphonooxyethyl)thiazole + H+ => diphosphate + TMP in the cytoplasm. thiamine-phosphate diphosphorylase (EC 2.5.1.3, 2.7.1.50), encoded by THI6 [YPL214C]. KEGG R03223; MetaNetX MNXR104908.
- H2O + TMP => phosphate + thiamine in the cytoplasm. thiamin phosphatase, encoded by DIA3 [YDL024C]. KEGG R02135; MetaNetX MNXR104823.
- H2O + thiamine => 4-amino-5-hydroxymethyl-2-methylpyrimidine + 5-(2-hydroxyethyl)-4-methylthiazole + H+ in the cytoplasm. thiaminase, no gene assigned. KEGG R02133; MetaNetX MNXR104901.
- ATP + TMP => ADP + TDP in the cytoplasm. thiamine-phosphate kinase, no gene assigned. KEGG R00617; MetaNetX MNXR104907.
- H+ + L-cysteine + L-glycine + O-acetyl-L-homoserine + ribose-5-phosphate => 4-methyl-5-(2-phosphonooxyethyl)thiazole + acetate + ammonium + CO2 + gamma-aminobutyrate + 3 H2O + pyruvate in the cytoplasm. thiazole phosphate synthesis (ribose 5-phosphate), no gene assigned. MetaNetX MNXR104860.
- D-xylulose 5-phosphate + H+ + L-cysteine + L-glycine + O-acetyl-L-homoserine => 4-methyl-5-(2-phosphonooxyethyl)thiazole + acetate + ammonium + CO2 + gamma-aminobutyrate + 3 H2O + pyruvate in the cytoplasm. thiazole phosphate synthesis (xylulose 5-phosphate), no gene assigned. MetaNetX MNXR104859.
- (sulfur carrier)-H + L-cysteine <=> L-alanine + (sulfur carrier)-SH in the mitochondrion. L-cysteine:sulfur-acceptor sulfurtransferase (EC 2.8.1.7), encoded by NFS1 [YCL017C]. KEGG R11528; MetaNetX MNXR114822. added after new annotation (PR #142)

Genes: THI20, THI21, THI22, THI6, THI5, DIA3, NFS1

Subsystem: Thiamine metabolism